Drug metabolism - other enzymes in Sutterella sp. UBA1442 (metagenomic species pangenome msp_1088)
Subsystem of Gut microbiome atlas model msp_1088, a genome-scale metabolic model of Sutterella sp. UBA1442 (metagenomic species pangenome msp_1088). It holds 8 reactions.
The model file names no subsystems; reactions are grouped by the subsystem or pathway that their identifiers have in BiGG, VMH, KEGG or MetaCyc, so a group may be only a fragment of its pathway.

1. 5,6-dihydro-5-fluorouracil amidohydrolase, EC 3.5.2.2
   H2O + 5-Fluorodihydrouracil -> H+ + 2-Fluoro-3-ureidopropionic acid  (cytosol)

2. 5-fluorouridine monophosphate:diphosphate, EC 2.4.2.10
   PRPP + 5-FU -> PPi + 5-Fluorouridine monophosphate  (cytosol)

3. ATP:5-fluorodeoxyuridine 5'-phosphotransferase, EC 2.7.1.21
   ATP + Floxuridine -> ADP + 5-Fluorodeoxyuridine monophosphate  (cytosol)

4. 6-thioinosine 5'-monophosphate:diphosphate, EC 2.4.2.8
   PRPP + Mercaptopurine <-> PPi + 6-Thioinosine 5'-monophosphate  (cytosol)

5. 6-thioinosine 5'-monophosphate:NAD+ oxidoreductase, EC 1.1.1.205
   H2O + NAD + 6-Thioinosine 5'-monophosphate <-> NADH + H+ + 6-Thioxanthine 5'-monophosphate  (cytosol)

6. 6-methylthiopurine 5'-monophosphate ribonucleotide:diphosphate, EC 2.4.2.8
   PRPP + 6-Methylmercaptopurine -> PPi + 6-Methylthioinosine-5'-monophosphate  (cytosol)

7. 6-thioguanosine monophosphate:diphosphate, EC 2.4.2.8
   PRPP + Thioguanine <-> PPi + 6-Thioguanosine monophosphate  (cytosol)

8. 6-thioxanthine 5'-monophosphate:L-glutamine amido-ligase, EC 6.3.5.2
   PPi + AMP + L-Glutamate + H+ + 6-Thioguanosine monophosphate -> H2O + ATP + L-Glutamine + 6-Thioxanthine 5'-monophosphate  (cytosol)